Pathway: Biosynthesis of nucleotide sugars - Gordonia rubripertincta
KEGG pathway gru01250
Organism: Gordonia rubripertincta (Prokaryotes > Bacteria > Actinomycetota > Gordonia)
Derived from the reference map by orthology, which does not show that the pathway is active here.
Class: Pathway map

UDP-MurNAc biosynthesis, Fru-6P => UDP-MurNAc (module M00995, complete in this genome)
1) D-Fructose 6-phosphate => D-Glucosamine 6-phosphate. L-Glutamine + D-Fructose 6-phosphate <=> L-Glutamate + D-Glucosamine 6-phosphate (R00768, EC 2.6.1.16). Catalysed by glutamine---fructose-6-phosphate transaminase (isomerizing): glmS1 (GCWB2_08420).
2) D-Glucosamine 6-phosphate => alpha-D-Glucosamine 1-phosphate. alpha-D-Glucosamine 1-phosphate <=> D-Glucosamine 6-phosphate (R02060, EC 5.4.2.10). Catalysed by phosphoglucosamine mutase: glmM (GCWB2_08325).
3) alpha-D-Glucosamine 1-phosphate => N-Acetyl-alpha-D-glucosamine 1-phosphate. Acetyl-CoA + alpha-D-Glucosamine 1-phosphate <=> CoA + N-Acetyl-alpha-D-glucosamine 1-phosphate (R05332, EC 2.3.1.157). Catalysed by bifunctional UDP-N-acetylglucosamine pyrophosphorylase / glucosamine-1-phosphate N-acetyltransferase: glmU (GCWB2_07670).
4) N-Acetyl-alpha-D-glucosamine 1-phosphate => UDP-N-acetyl-alpha-D-glucosamine. UTP + N-Acetyl-alpha-D-glucosamine 1-phosphate <=> Diphosphate + UDP-N-acetyl-alpha-D-glucosamine (R00416, EC 2.7.7.23). Catalysed by bifunctional UDP-N-acetylglucosamine pyrophosphorylase / glucosamine-1-phosphate N-acetyltransferase: glmU.
5) UDP-N-acetyl-alpha-D-glucosamine => UDP-N-acetyl-3-(1-carboxyvinyl)-D-glucosamine. Phosphoenolpyruvate + UDP-N-acetyl-alpha-D-glucosamine <=> UDP-N-acetyl-3-(1-carboxyvinyl)-D-glucosamine + Orthophosphate (R00660, EC 2.5.1.7). Catalysed by UDP-N-acetylglucosamine 1-carboxyvinyltransferase: murA (GCWB2_09435).
6) UDP-N-acetyl-3-(1-carboxyvinyl)-D-glucosamine => UDP-N-acetylmuramate. UDP-N-acetylmuramate + NAD+ <=> UDP-N-acetyl-3-(1-carboxyvinyl)-D-glucosamine + NADH + H+ (R03191, EC 1.3.1.98). Catalysed by UDP-N-acetylmuramate dehydrogenase: murB (GCWB2_03610). Alternatively: UDP-N-acetylmuramate + NADP+ <=> UDP-N-acetyl-3-(1-carboxyvinyl)-D-glucosamine + NADPH + H+ (R03192, EC 1.3.1.98). Catalysed by UDP-N-acetylmuramate dehydrogenase: murB.

UDP-Glc biosynthesis, Glc => UDP-Glc (module M00549, complete in this genome)
1) alpha-D-Glucose => alpha-D-Glucose 6-phosphate. ATP + alpha-D-Glucose <=> ADP + alpha-D-Glucose 6-phosphate (R01786, EC 2.7.1.2). Catalysed by glucokinase: glkA (GCWB2_15760). Alternatively: Polyphosphate + alpha-D-Glucose <=> Polyphosphate + alpha-D-Glucose 6-phosphate (R02189, EC 2.7.1.63). Catalysed by polyphosphate glucokinase: ppgK (GCWB2_14110).
2) alpha-D-Glucose 6-phosphate => D-Glucose 1-phosphate. D-Glucose 1-phosphate <=> alpha-D-Glucose 6-phosphate (R00959, EC 5.4.2.2). Catalysed by phosphoglucomutase: pgm (GCWB2_17870).
3) D-Glucose 1-phosphate => UDP-glucose. UTP + D-Glucose 1-phosphate <=> Diphosphate + UDP-glucose (R00289, EC 2.7.7.9). Catalysed by UTP--glucose-1-phosphate uridylyltransferase: gtaB (GCWB2_07225).

dTDP-L-Rha biosynthesis, Glc-1P => dTDP-L-Rha (module M00793, complete in this genome)
1) D-Glucose 1-phosphate => dTDP-glucose. dTTP + D-Glucose 1-phosphate <=> Diphosphate + dTDP-glucose (R02328, EC 2.7.7.24). Catalysed by glucose-1-phosphate thymidylyltransferase: rmlA (GCWB2_02805).
2) dTDP-glucose => dTDP-4-oxo-6-deoxy-D-glucose. dTDP-glucose <=> dTDP-4-oxo-6-deoxy-D-glucose + H2O (R06513, EC 4.2.1.46). Catalysed by dTDP-glucose 4,6-dehydratase: rmlB (GCWB2_02800).
3) dTDP-4-oxo-6-deoxy-D-glucose <=> dTDP-4-dehydro-beta-L-rhamnose (R06514, EC 5.1.3.13). Catalysed by dTDP-4-dehydrorhamnose 3,5-epimerase: rmlC (GCWB2_02810).
4) dTDP-4-dehydro-beta-L-rhamnose => dTDP-L-rhamnose. dTDP-L-rhamnose + NADP+ <=> dTDP-4-dehydro-beta-L-rhamnose + NADPH + H+ (R02777, EC 1.1.1.133). Catalysed by dTDP-4-dehydrorhamnose reductase: rmlD (GCWB2_09090).

GDP-Man biosynthesis, Fru-6P => GDP-Man (module M01000, complete in this genome)
1) D-Fructose 6-phosphate <=> D-Mannose 6-phosphate. D-Mannose 6-phosphate <=> D-Fructose 6-phosphate (R00772, EC 5.3.1.8). Catalysed by mannose-6-phosphate isomerase: manA (GCWB2_17165).
2) D-Mannose 6-phosphate <=> D-Mannose 1-phosphate (R01818, EC 5.4.2.8). Catalysed by phosphomannomutase: GCWB2_12855.
3) D-Mannose 1-phosphate => GDP-mannose. GTP + D-Mannose 1-phosphate <=> Diphosphate + GDP-mannose (R00885, EC 2.7.7.13). Catalysed by mannose-1-phosphate guanylyltransferase: hddC (GCWB2_09100).

UDP-Galf biosynthesis, UDP-Glc => UDP-Galf (module M01004, complete in this genome)
1) UDP-glucose <=> UDP-alpha-D-galactose (R00291, EC 5.1.3.2). Catalysed by UDP-glucose 4-epimerase: galE (GCWB2_02795), GCWB2_04815.
2) UDP-alpha-D-galactose <=> UDP-alpha-D-galactofuranose (R00505, EC 5.4.99.9). Catalysed by UDP-galactopyranose mutase: glf (GCWB2_00915).

Further reactions
UDP-glucose => UDP-glucuronate. UDP-glucose + H2O + 2 NAD+ <=> UDP-glucuronate + 2 NADH + 2 H+ (R00286, EC 1.1.1.22). Catalysed by UDPglucose 6-dehydrogenase: tuaD (GCWB2_05655), ywqF (GCWB2_21700).
D-Glucose 1-phosphate => ADP-glucose. ATP + D-Glucose 1-phosphate <=> Diphosphate + ADP-glucose (R00948, EC 2.7.7.27). Catalysed by glucose-1-phosphate adenylyltransferase: glgC1 (GCWB2_12860), glgC2 (GCWB2_17205).
alpha-D-Glucose 6-phosphate <=> D-Fructose 6-phosphate (R13199, EC 5.3.1.9). Catalysed by glucose-6-phosphate isomerase: pgi (GCWB2_06810).
UDP-L-arabinose <=> UDP-L-arabinofuranose (R09009, EC 5.4.99.9). Catalysed by UDP-galactopyranose mutase: glf.
D-Fructose => D-Fructose 6-phosphate. ATP + D-Fructose <=> ADP + D-Fructose 6-phosphate (R00760, EC 2.7.1.4). Catalysed by fructokinase: kdgK (GCWB2_06510).

Modules complete in this genome
UDP-Glc biosynthesis, Glc => UDP-Glc (M00549)
dTDP-L-Rha biosynthesis, Glc-1P => dTDP-L-Rha (M00793)
UDP-GlcNAc biosynthesis, prokaryotes, Fru-6P => UDP-GlcNAc (M00909)
UDP-MurNAc biosynthesis, Fru-6P => UDP-MurNAc (M00995)
UDP-Galf biosynthesis, UDP-Glc => UDP-Galf (M01004)
GDP-Man biosynthesis, Fru-6P => GDP-Man (M01000)
